GCF_001611015.1 (allons42/eBiota): Nitrogen metabolism
Organism: an organism or community that the file does not name
12 reactions and 15 genes.
The model file names no subsystems; reactions are grouped by the subsystem or pathway that their identifiers have in BiGG, VMH, KEGG or MetaCyc, so a group may be only a fragment of its pathway.

reaction | equation | compartment | EC | gene rule | PMID
ALLTN: Allantoinase | Allantoin + H2O -> Allantoate + H+ | cytosol | 3.5.2.5 | WP_035986631.1 or WP_062915271.1 | -
CBMKr: Carbamate kinase | ATP + CO2 + Ammonium <-> ADP + Carbamoyl phosphate + 2 H+ | cytosol | 2.7.2.2 | WP_062917978.1 | -
CYNTAH: Cyanate aminohydrolase | Cyanate + 3 H+ + Bicarbonate -> 2 CO2 + Ammonium | cytosol | 4.2.1.104 | WP_054930822.1 | -
GLYCL_2: GLYCL 2 | CO2 + 5,10-Methylenetetrahydrofolate + NADH + Ammonium -> Glycine + NAD+ + 5,6,7,8-Tetrahydrofolate | cytosol | 2.1.2.10 | WP_054929300.1 or WP_062916419.1 | -
H2CO3D: Carboxylic acid dissociation | CO2 + H2O <-> Carbonic acid | cytosol | - | WP_054932669.1 or WP_060600999.1 | -
NHFRBO: NADH:flavorubredoxin oxidoreductase | H+ + NADH + 2 Nitric oxide -> H2O + Nitrous oxide + NAD+ | cytosol | 1.7.1.14 | WP_054931462.1 | -
N2OR: Nitrous oxide reductase (nadh) | H+ + Nitrous oxide + NADH -> H2O + NAD+ + Nitrogen | cytosol | 1.7.99.6 | - | -
NODOx: Nitric oxide dioxygenase | NADH + 2 Nitric oxide + 2 O2 -> H+ + NAD+ + 2 Nitrate | cytosol | 1.14.12.17 | WP_062916059.1 or WP_062918561.1 | -
NAR_syn: Ferredoxin-nitrate reductase | 2 H+ + Nitrate + 2 Reduced ferredoxin -> H2O + Nitrite + 2 Oxidized ferredoxin | cytosol | 1.7.7.2 | WP_062918246.1 | -
NODOy: Nitric oxide dioxygenase | NADPH + 2 Nitric oxide + 2 O2 -> H+ + NADP+ + 2 Nitrate | cytosol | 1.14.12.17 | WP_062916059.1 or WP_062918561.1 | -
NORRDX: Nitric oxide reductase (rubredoxin) | 2 H+ + 2 Nitric oxide + 2 Rubredoxin reduced -> H2O + Nitrous oxide + 2 Rubredoxin oxidized | cytosol | - | WP_004186709.1 | -
UGLYCH: Ureidoglycolate hydrolase | 2 H+ + H2O + (-)-Ureidoglycolate -> CO2 + Glyoxylate + 2 Ammonium | cytosol | 3.5.3.19 | WP_060599742.1 or WP_062915784.1 | -

Genes: WP_035986631.1, WP_062915271.1, WP_062917978.1, WP_054930822.1, WP_054929300.1, WP_062916419.1, WP_054932669.1, WP_060600999.1, WP_062918246.1, WP_054931462.1, WP_062916059.1, WP_062918561.1, WP_004186709.1, WP_060599742.1, WP_062915784.1